blankName (saracardoso/Metabolic_Models): Glycosphingolipid metabolism
Organism: Homo sapiens
21 reactions and 78 genes.

- glucosylceramide pool + H2O -> ceramide pool + glucose in the lysosome. MAR00787 (EC 3.2.1.45), encoded by GBA1 or SAPCD1.
- dehydroepiandrosterone sulfate + H2O -> dehydroepiandrosterone + H+ + sulfate in the cytosol. MAR00794 (EC 3.1.6.2), encoded by STS.
- H2O + SM pool -> ceramide pool + H+ + phosphocholine in the lysosome. MAR00797 (EC 3.1.4.12), encoded by SMPD3 or SMPD2 or SMPD4 or SMPD1 or ENPP7.
- globoside + H2O -> globotriaosylceramide + N-acetylgalactosamine in the lysosome. MAR00808 (EC 3.2.1.52), encoded by HEXB or HEXD or HEXA.
- globotriaosylceramide + H2O -> galactose + LacCer pool in the lysosome. MAR00804 (EC 3.2.1.52), encoded by HEXB or HEXD or HEXA.
- GM1 + H2O -> galactose + GM2 in the lysosome. MAR00832 (EC 3.2.1.23), encoded by LCT and GLB1L and GLB1 and TMPPE. Closed in the default model.
- GM2 + GM2A -> GM2A-GM2 in the lysosome. MAR00835, encoded by GM2A.
- GM2A-GM2 + H2O -> GM2A + GM3 + N-acetylgalactosamine in the lysosome. MAR00836 (EC 3.2.1.52), encoded by HEXB or HEXD or HEXA.
- GM3 + H2O -> LacCer pool + N-acetylneuraminate in the lysosome. MAR00826 (EC 3.2.1.18), encoded by NEU2 or NEU3 or NEU4 or NEU1.
- H2O + psychosine -> galactose + sphingosine in the lysosome. MAR00914 (EC 3.2.1.46), encoded by GALC. PMID 8281145.
- ceramide pool + UDP-galactose -> D-galactosyl-N-acylsphingosine + H+ + UDP in the cytosol. MAR00919 (EC 2.4.1.45), encoded by UGT8. PMID 9125199, 423891, 423891, 423891, 9125199, 9125199.
- D-galactosyl-N-acylsphingosine + UDP-galactose -> digalactosylceramide + H+ + UDP in the cytosol. MAR00924 (EC 2.4.1.-), encoded by GLT8D1 or B4GALT7 or PIGV or PIGB or POMGNT1 or B4GALT1 or UGGT2 or GALNTL5 or GALNT7 or B4GALT2 or A4GNT or B4GALT6 or PIGZ or GLT8D2 or B4GALT4 or GCNT7 or STT3A or UGGT1 or B4GALNT3 or PIGM or OGT or GBGT1 or B3GNT7 or B4GALT5 or B4GALT3 or B3GALT2 or B3GALNT2 or POGLUT1 or STT3B or B4GALNT2 or MGAT5B or B3GNT2 or B3GALT1 or FUT9 or POFUT3 or QTGAL or B3GNT4 or B3GNT5 or B3GNT8 or B3GNT3 or FUT7 or B4GALNT4 or B3GALT5 or B3GLCT or ALG1L1P or FUT4 or POFUT4 or B3GNT6 or GLT6D1 or MGAT4D or B3GNT9 or ALG1L2. PMID 7930586, 7930586, 7930586.
- ceramide pool + UDP-galactose -> D-galactosyl-N-acylsphingosine + H+ + UDP in the Golgi apparatus. MAR00920 (EC 2.4.1.45), encoded by UGT8. PMID 9125199, 423891, 423891, 423891, 9125199, 9125199.
- D-galactosyl-N-acylsphingosine + UDP-galactose -> digalactosylceramide + H+ + UDP in the Golgi apparatus. MAR00925 (EC 2.4.1.-), encoded by GLT8D1 or B4GALT7 or PIGV or PIGB or POMGNT1 or B4GALT1 or UGGT2 or GALNTL5 or GALNT7 or B4GALT2 or A4GNT or B4GALT6 or PIGZ or GLT8D2 or B4GALT4 or GCNT7 or STT3A or UGGT1 or B4GALNT3 or PIGM or OGT or GBGT1 or B3GNT7 or B4GALT5 or B4GALT3 or B3GALT2 or B3GALNT2 or POGLUT1 or STT3B or B4GALNT2 or MGAT5B or B3GNT2 or B3GALT1 or FUT9 or POFUT3 or QTGAL or B3GNT4 or B3GNT5 or B3GNT8 or B3GNT3 or FUT7 or B4GALNT4 or B3GALT5 or B3GLCT or ALG1L1P or FUT4 or POFUT4 or B3GNT6 or GLT6D1 or MGAT4D or B3GNT9 or ALG1L2. PMID 7930586, 7930586, 7930586. Closed in the default model.
- ceramide pool + UDP-galactose -> D-galactosyl-N-acylsphingosine + H+ + UDP in the endoplasmic reticulum. MAR00921 (EC 2.4.1.45), encoded by UGT8. PMID 9125199, 423891, 423891, 423891, 9125199, 9125199.
- glucosylceramide pool + UDP-galactose -> H+ + LacCer pool + UDP in the cytosol. MAR00926 (EC 2.4.1.-), encoded by GLT8D1 or B4GALT7 or PIGV or PIGB or POMGNT1 or B4GALT1 or UGGT2 or GALNTL5 or GALNT7 or B4GALT2 or A4GNT or B4GALT6 or PIGZ or GLT8D2 or B4GALT4 or GCNT7 or STT3A or UGGT1 or B4GALNT3 or PIGM or OGT or GBGT1 or B3GNT7 or B4GALT5 or B4GALT3 or B3GALT2 or B3GALNT2 or POGLUT1 or STT3B or B4GALNT2 or MGAT5B or B3GNT2 or B3GALT1 or FUT9 or POFUT3 or QTGAL or B3GNT4 or B3GNT5 or B3GNT8 or B3GNT3 or FUT7 or B4GALNT4 or B3GALT5 or B3GLCT or ALG1L1P or FUT4 or POFUT4 or B3GNT6 or GLT6D1 or MGAT4D or B3GNT9 or ALG1L2. PMID 11172001, 11172001, 11172001. Closed in the default model.
- UDP-galactose + ceramide pool -> H+ + UDP + D-galactosyl-N-acylsphingosine in the extracellular. N-Acylsphingosine Galactosyltransferase (EC 2.4.1.47), no gene assigned. PMID 423891, 9125199. Closed in the default model.
- UDP-galactose + ceramide pool -> H+ + UDP + D-galactosyl-N-acylsphingosine in the nucleus. N-Acylsphingosine Galactosyltransferase (EC 2.4.1.47), no gene assigned. PMID 423891, 9125199. Closed in the default model.
- H2O + sulfatide -> D-galactosyl-N-acylsphingosine + H+ + sulfate in the lysosome. MAR00790 (EC 3.1.6.8), encoded by ARSD or ARSA or ARSL. Closed in the default model.
- D-galactosyl-N-acylsphingosine + PAPS -> H+ + PAP + sulfatide in the lysosome. MAR00792 (EC 2.8.2.11), encoded by GAL3ST1. Closed in the default model.
- D-galactosyl-N-acylsphingosine + H2O -> ceramide pool + glucose in the lysosome. MAR00793 (EC 3.2.1.46), encoded by GALC.